Cardiolipin Biosynthesis CL(18:4(6Z,9Z,12Z,15Z)/18:2(9Z,12Z)/22:5(4Z,7Z,10Z,13Z,16Z)/20:3(11Z,14Z,17Z)) (SMP0219988)

Organism: Homo sapiens
Category: Metabolite Pathway / Metabolic

Summary:
Cardiolipin (CL) is an important component of the inner mitochondrial membrane where it constitutes about 20% of the total lipid composition. It is essential for the optimal function of numerous enzymes that are involved in mitochondrial energy metabolism (Wikipedia). Cardiolipin biosynthesis occurs mainly in the mitochondria, but there also exists an alternative synthesis route for CDP-diacylglycerol that takes place in the endoplasmic reticulum. This second route may supplement this pathway. All membrane-localized enzymes are coloured dark green in the image. First, dihydroxyacetone phosphate (or glycerone phosphate) from glycolysis is used by the cytosolic enzyme glycerol-3-phosphate dehydrogenase [NAD(+)] to synthesize sn-glycerol 3-phosphate. Second, the mitochondrial outer membrane enzyme glycerol-3-phosphate acyltransferase esterifies an acyl-group to the sn-1 position of sn-glycerol 3-phosphate to form 1-acyl-sn-glycerol 3-phosphate (lysophosphatidic acid or LPA). Third, the enzyme 1-acyl-sn-glycerol-3-phosphate acyltransferase converts LPA into phosphatidic acid (PA or 1,2-diacyl-sn-glycerol 3-phosphate) by esterifying an acyl-group to the sn-2 position of the glycerol backbone. PA is then transferred to the inner mitochondrial membrane to continue cardiolipin synthesis. Fourth, magnesium-dependent phosphatidate cytidylyltransferase catalyzes the conversion of PA into CDP-diacylglycerol. Fifth, CDP-diacylglycerol--glycerol-3-phosphate 3-phosphatidyltransferase synthesizes phosphatidylglycerophosphate (PGP). Sixth, phosphatidylglycerophosphatase and protein-tyrosine phosphatase dephosphorylates PGP to form phosphatidylglycerol (PG). Last, cardiolipin synthase catalyzes the synthesis of cardiolipin by transferring a phosphatidyl group from a second CDP-diacylglycerol to PG. It requires a divalent metal cation cofactor.

Reactions among these elements:
1. Dihydroxyacetone phosphate + NADH => Glycerol 3-phosphate + NAD; catalysed by Glycerol-3-phosphate dehydrogenase [NAD(+)], cytoplasmic (GPD1)
2. Stearidonoyl-CoA + Glycerol 3-phosphate => Coenzyme A + LysoPA(18:4(6Z,9Z,12Z,15Z)/0:0); catalysed by Glycerol-3-phosphate acyltransferase (GPAM)

Proteins:
Glycerol-3-phosphate dehydrogenase [NAD(+)], cytoplasmic (GPD1, P21695); 1-Acyl-sn-glycerol-3-phosphate acyltransferase epsilon (AGPAT5, Q9NUQ2); Phosphatidate cytidylyltransferase 2 (CDS2, O95674); CDP-diacylglycerol--glycerol-3-phosphate 3-phosphatidyltransferase, mitochondrial (PGS1, Q32NB8); Phosphatidylglycerophosphatase and protein-tyrosine phosphatase 1 (PTPMT1, Q8WUK0); Cardiolipin synthase (CRLS1, Q9UJA2); Glycerol-3-phosphate acyltransferase

Genes in the diagram:
GPAM

Metabolites:
Coenzyme A; Cytidine monophosphate; Cytidine triphosphate; Dihydroxyacetone phosphate; Glycerol 3-phosphate; Hydrogen Ion; Linoleoyl-CoA; LysoPA(18:4(6Z,9Z,12Z,15Z)/0:0); NAD; NADH; PA(18:4(6Z,9Z,12Z,15Z)/18:2(9Z,12Z)); PG(16:0/16:0); Phosphate; Pyrophosphate; Stearidonoyl-CoA; Water

References:
PMID 16678169, PMID 21173190, PMID 22409430, PMID 18238778, PMID 16460752, PMID 24549054, PMID 7772607, PMID 14702039, PMID 17974005